A KEGG organism pathway
Organism: Aquabacter sp. L1I39 (Prokaryotes > Bacteria > Alphaproteobacteria > Aquabacter)
Projected from a reference pathway through KEGG orthologs, so not all of it need apply to this organism.

Reaction sequence 1
1. Sulfate => Adenylyl sulfate. ATP + Sulfate <=> Diphosphate + Adenylyl sulfate (R00529, EC 2.7.7.4). Catalysed by bifunctional enzyme CysN/CysC: cysN (J5J86_08635); sulfate adenylyltransferase subunit 2: cysD (J5J86_08630).
2. Adenylyl sulfate => 3'-Phosphoadenylyl sulfate. ATP + Adenylyl sulfate <=> ADP + 3'-Phosphoadenylyl sulfate (R00509, EC 2.7.1.25). Catalysed by bifunctional enzyme CysN/CysC: cysN.
3. 3'-Phosphoadenylyl sulfate => Sulfite. Thioredoxin + 3'-Phosphoadenylyl sulfate <=> Thioredoxin disulfide + Sulfite + Adenosine 3',5'-bisphosphate (R02021, EC 1.8.4.8). Catalysed by phosphoadenosine phosphosulfate reductase: J5J86_04570.
4. Sulfite => Hydrogen sulfide. Hydrogen sulfide + 3 NADP+ + 3 H2O <=> Sulfite + 3 NADPH + 3 H+ (R00858, EC 1.8.1.2). Catalysed by sulfite reductase (NADPH) flavoprotein alpha-component: J5J86_03925, J5J86_08710; sulfite reductase (NADPH) hemoprotein beta-component: J5J86_04560.

Further reactions
- Thiosulfate => Tetrathionate. 2 Thiosulfate + 2 Ferricytochrome c <=> Tetrathionate + 2 Ferrocytochrome c (R00029, EC 1.8.2.2). Catalysed by thiosulfate dehydrogenase: J5J86_04825, J5J86_21325.
- Hydrogen sulfide => L-Cysteine. O-Acetyl-L-serine + Hydrogen sulfide <=> L-Cysteine + Acetate (R00897, EC 2.5.1.47). Catalysed by cysteine synthase: J5J86_14800, J5J86_17640, cysK (J5J86_19960).

The pathway described above: Sulfur cycle - Aquabacter sp. L1I39
KEGG pathway aqi01320
Class: Pathway map

Modules complete in this genome
- Cysteine biosynthesis, serine => cysteine (M00021)
- Assimilatory sulfate reduction, sulfate => H2S (M00176)
